Pathway: Tyrosine metabolism - Staphylococcus aureus subsp. aureus 55/2053
KEGG pathway saua00350
Organism: Staphylococcus aureus subsp. aureus 55/2053 (Prokaryotes > Bacteria > Bacilli > Staphylococcus)
Projected from a reference pathway through KEGG orthologs, so not all of it need apply to this organism.
Class: Metabolism > Amino acid metabolism

[Reactions]
- L-Tyrosine <=> 3-(4-Hydroxyphenyl)pyruvate. L-Tyrosine + 2-Oxoglutarate <=> 3-(4-Hydroxyphenyl)pyruvate + L-Glutamate (R00734, EC 2.6.1.9). Catalysed by histidinol-phosphate aminotransferase: SAAG_00501, SAAG_01147.
- 3,4-Dihydroxyphenylethyleneglycol <=> 3,4-Dihydroxymandelaldehyde. 3,4-Dihydroxyphenylethyleneglycol + NAD+ <=> 3,4-Dihydroxymandelaldehyde + NADH + H+ (R04880, EC 1.1.1.1). Catalysed by acetaldehyde dehydrogenase / alcohol dehydrogenase: SAAG_00631; alcohol dehydrogenase, propanol-preferring: SAAG_01028.
